One subsystem of MegaModel for ASV00125 from 3 GCFs (ModelSEED/ProjectNotebooks), a genome-scale metabolic model of an organism or community that the file does not name: 5 reactions and 9 genes.
The model file names no subsystems; reactions are grouped by the subsystem or pathway that their identifiers have in BiGG, VMH, KEGG or MetaCyc, so a group may be only a fragment of its pathway.

1. Alanine Racemase, EC 5.1.1.1
   L-alanine <-> D-alanine  (cytosol)
   Genes: HMPREF1032_RS01965 or HMPREF1032_RS16740 or HMPREF1032_RS01575
   Rhea 20252; KEGG R00401; MetaNetX MNXR95693

2. D-alanine--D-alanine ligase (EC 6.3.2.4)
   2 D-alanine + ATP -> D-Alanyl-D-alanine + ADP + proton + hydrogenphosphate  (cytosol)
   MetaNetX MNXR614

3. Asparagine Synthase (Glutamine-Hydrolysing), EC 6.3.5.4
   L-aspartate + ATP + L-glutamine + Water -> L-asparagine + AMP + L-glutamate + proton + Diphosphate  (cytosol)
   Genes: HMPREF1032_RS09870
   Rhea 12231; KEGG R00578; MetaNetX MNXR96059

4. Aspartate Transaminase, EC 2.6.1.1
   2-Oxoglutarate + L-aspartate <-> Oxaloacetate + L-glutamate  (cytosol)
   Genes: HMPREF1032_RS10385 or HMPREF1032_RS15640 or HMPREF1032_RS18365 or HMPREF1032_RS11740
   Rhea 21827; KEGG R00355; MetaNetX MNXR96079

5. asparagine synthetase, EC 6.3.1.1
   L-aspartate + ATP + Ammonium -> AMP + L-asparagine + proton + Diphosphate  (cytosol)
   Genes: HMPREF1032_RS00990
   MetaNetX MNXR81756

Subsystem: Alanine and Aspartate Metabolism